SRR9275357.asm1 (Gibbons-Lab/2021_microbiome_course_data): Xylan Metabolism
Organism: an organism or community that the file does not name
4 reactions and 1 gene.
The model file names no subsystems; reactions are grouped by the subsystem or pathway that their identifiers have in BiGG, VMH, KEGG or MetaCyc, so a group may be only a fragment of its pathway.

1. Alpha-glucuronidase, de-branching xylan (GLCURS1)
   H2O + Xylan (4 backbone units, 1 glcur side chain) ⇌ D-Glucuronate + Xylotetraose  (cytosol)

2. Exo-xylosidase (XYLOS1)
   3 H2O + Xylotetraose ⇌ 4 D-Xylose  (cytosol)
   Genes: k141_51_25

3. Exo-xylosidase (XYLOS2)
   2 H2O + Xylotriose ⇌ 3 D-Xylose  (cytosol)
   Genes: k141_51_25

4. Exo-xylosidase (XYLOS3)
   H2O + Xylobiose ⇌ 2 D-Xylose  (cytosol)
   Genes: k141_51_25